Galactose metabolism in [Eubacterium] sp. CAG:156 (metagenomic species pangenome msp_0378)
Subsystem of Gut microbiome atlas model msp_0378, a genome-scale metabolic model of [Eubacterium] sp. CAG:156 (metagenomic species pangenome msp_0378). It holds 27 reactions.
The model file names no subsystems; reactions are grouped by the subsystem or pathway that their identifiers have in BiGG, VMH, KEGG or MetaCyc, so a group may be only a fragment of its pathway.

reaction | equation | compartment | EC | gene rule | PMID
UDPglucose 4-epimerase | UDP-glucose <-> UDP-galactose | cytosol | 5.1.3.2 | - | -
UDP-D-galactopyranose furanomutase | UDP-galactose <-> UDP-D-galacto-1,4-furanose | cytosol | 5.4.99.9 | - | -
UDPglucose:alpha-D-galactose-1-phosphate uridylyltransferase | UDP-glucose + D-Galactose 1-phosphate <-> UDP-galactose + Glucose-1-phosphate | cytosol | 2.7.7.12 | - | -
Galactosylglycerol galactohydrolase | H2O + Galactosylglycerol -> Glycerol + Galactose | cytosol | 3.2.1.22 | - | -
ATP:D-galactose 1-phosphotransferase | ATP + Galactose -> ADP + D-Galactose 1-phosphate | cytosol | 2.7.1.6 | - | -
D-Galactose:NAD+ 1-oxidoreductase | NADH + H+ + Galactose <-> NAD + Dulcose | cytosol | 1.1.1.21 | - | -
Protein-N(pai)-phosphohistidine:sugar N(pai)-phosphotransferase | H+ + Dulcose + Protein N-pros-phosphohistidine -> Galactitol 1-phosphate + Protein histidine | cytosol | 2.7.1.69 | - | -
D-Galactose:NADP+ 1-oxidoreductase | NADPH + H+ + Galactose <-> NADP + Dulcose | cytosol | 1.1.1.21 | - | -
1-alpha-D-Galactosyl-myo-inositol galactohydrolase | H2O + Galactinol -> Galactose + L-Inositol | cytosol | 3.2.1.22 | - | -
Epimelibiose galactohydrolase | H2O + Epimelibiose -> Galactose + D-Mannose | cytosol | 3.2.1.22 | - | -
Melibiitol galactohydrolase | H2O + Melibiitol -> Galactose + Sorbitol | cytosol | 3.2.1.22 | - | -
D-Galactonate hydro-lyase | D-Galactonate -> H2O + 2-Dehydro-3-deoxy-D-galactonate | cytosol | 4.2.1.6 | - | -
ATP:D-tagatose-6-phosphate 1-phosphotransferase | ATP + D-Tagatose 6-phosphate -> ADP + D-Tagatose 1,6-biphosphate | cytosol | 2.7.1.11, 2.7.1.144, 2.7.1.145, 2.7.1.56 | - | -
D-Tagatose 1,6-bisphosphate triosephosphate lyase | D-Tagatose 1,6-biphosphate <-> Glycerone-phosphate + Glyceraldehyde3-phosphate | cytosol | 4.1.2.40 | - | -
ITP:D-Tagatose 6-phosphate 1-phosphotransferase | ITP + D-Tagatose 6-phosphate <-> IDP + D-Tagatose 1,6-biphosphate | cytosol | 2.7.1.11 | - | -
CTP:D-Tagatose 6-phosphate 1-phosphotransferase | CTP + D-Tagatose 6-phosphate -> CDP + D-Tagatose 1,6-biphosphate | cytosol | 2.7.1.11 | - | -
UTP:D-Tagatose 6-phosphate 1-phosphotransferase | UTP + D-Tagatose 6-phosphate -> UDP + D-Tagatose 1,6-biphosphate | cytosol | 2.7.1.11 | - | -
a-galactosidase (stachyose) | H2O + Stachyose -> Galactose + Melitose | cytosol | 3.2.1.22 | - | -
Raffinose galactohydrolase | H2O + Melitose -> Sucrose + Galactose | cytosol | 3.2.1.22 | - | -
alpha-D-Glucoside glucohydrolase | H2O + Sucrose -> D-Glucose + D-Fructose | cytosol | 3.2.1.20, 3.2.1.26, 3.2.1.48 | - | -
Raffinose fructohydrolase | H2O + Melitose -> D-Fructose + Melibiose | cytosol | 3.2.1.26 | - | -
alpha-D-Glucoside glucohydrolase | H2O + Melibiose -> D-Glucose + Galactose | cytosol | 3.2.1.20, 3.2.1.22 | - | -
Stachyose fructohydrolase | H2O + Stachyose -> D-Fructose + Manninotriose | cytosol | 3.2.1.26 | - | -
rxn03838 | H2O + Manninotriose -> Galactose + Melibiose | cytosol | 3.2.1.22 | - | -
Protein-N(pai)-phosphohistidine:sugar N(pai)-phosphotransferase | H+ + LACT + Protein N-pros-phosphohistidine -> Lactose-6-phosphate + Protein histidine | cytosol | 2.7.1.69 | - | -
Protein-N(pai)-phosphohistidine:N-Acetyl-D-galactosamine | H+ + N-Acetyl-D-chondrosamine + Protein N-pros-phosphohistidine -> N-Acetyl-D-galactosamine 6-phosphate + Protein histidine | cytosol | 2.7.1.69 | - | -
Protein-N(pai)-phosphohistidine:D-Galactosamine | H+ + D-Chondrosamine + Protein N-pros-phosphohistidine -> D-Galactosamine 6-phosphate + Protein histidine | cytosol | 2.7.1.69 | - | -